Pentose and glucuronate interconversions in Prochlorococcus marinus (strain MIT 9313)
Subsystem of Path2Models BMID000000140492, a genome-scale metabolic model of Prochlorococcus marinus (strain MIT 9313). It holds 3 reactions and 3 genes.
The model assigns no subsystems; reactions are grouped by the KEGG pathway of their KEGG reaction, so a group may be only a fragment of its pathway. Arrows are two-way because the pipeline did not curate directions.

1. D-Ribulose-5-phosphate 3-epimerase, EC 5.1.3.1
   D-xylulose 5-phosphate(2-) <-> D-ribulose 5-phosphate(2-)  (intracellular)
   Genes: PMT0569

2. UDP-glucose:NAD+ 6-oxidoreductase, EC 1.1.1.22
   H2O + UDP-D-glucose(2-) + 2 NAD(+) <-> 3 H(+) + 2 NADH(2-) + UDP-alpha-D-glucuronate(3-)  (intracellular)
   Genes: PMT1904

3. 2,5-dioxopentanoate:NADP+ 5-oxidoreductase, EC 1.2.1.-, 1.2.1.26, 1.2.1.3
   H2O + NADP(+) + 2,5-dioxopentanoate <-> 2 H(+) + 2-oxoglutarate + NADPH  (intracellular)
   Genes: PMT0191

Genes: PMT0569, PMT1904, PMT0191